Cardiolipin Biosynthesis CL(10:0/14:1(11Z)/22:0/26:0) (PW004476)

Organism: Saccharomyces cerevisiae S288C
Source: YMDB

Proteins
Probable 1-acyl-sn-glycerol-3-phosphate acyltransferase (SLC1, YDL052C, P33333); Glycerol-3-phosphate O-acyltransferase 1 (GPT1, YBL011W, P32784); Glycerol-3-phosphate O-acyltransferase 2 (GPT2, YKR067W, P36148); Lysophospholipid acyltransferase (ALE1, YOR175C, Q08548); CDP-diacylglycerol--glycerol-3-phosphate 3-phosphatidyltransferase (PGS1, YCL004W, P25578); Phosphatidate cytidylyltransferase (CDS1, YBR029C, P38221); Cardiolipin synthase (CRD1, YDL142C, Q07560); Lipase 5 (TGL5, YOR081C, Q12043); Lipase 4 (TGL4, YKR089C, P36165); Phosphatidylglycerophosphatase GEP4, mitochondrial (GEP4, YHR100C, P38812); Taz1p (N1NWI7); Cld1p (N1P9W4); Mitochondrial distribution and morphology protein 35 (MDM35, YKL053C-A, O60200); Mitochondrial distribution and morphology protein 10 (MDM10, YAL010C, P18409); Maintenance of mitochondrial morphology protein 1 (MMM1, YLL006W, P41800); Mitochondrial distribution and morphology protein 34 (MDM34, YGL219C, P53083); Phosphatidate cytidylyltransferase, mitochondrial (TAM41, YGR046W, P53230); Protein UPS1, mitochondrial (UPS1, YLR193C, Q05776); Lysophosphatidic acid:oleoyl-CoA acyltransferase 1 (LOA1, YPR139C, Q06508); Mitochondrial distribution and morphology protein 12 (MDM12, YOL009C, Q92328)

Metabolites
Coenzyme A; Glycerol 3-phosphate; Pyrophosphate; LPA(16:0/0:0); Cytidine triphosphate; Palmityl-CoA; Dihydroxyacetone phosphate; Cytidine monophosphate; NADPH; NADP; hexadec-2-enoyl-CoA; palmitoyl-CoA; hydron; water; phosphate; PA(16:0/16:1(9Z)); CL(10:0/14:1(11Z)/22:0/26:0); 1-MLCL(0:0/16:0/16:0/16:0); 2-MLCL(16:0/16:0/16:0/0:0); CDP-DG(10:0/14:1(11Z)); CDP-DG(22:0/26:0); PA(10:0/14:1(11Z)); PGP(16:0/16:0); PG(16:0/16:0); Glycerone phosphate

Reactions of these enzymes among the pathway's metabolites
1. PA(10:0/14:1(11Z)) + Hydrogen Ion + Cytidine triphosphate => Pyrophosphate + CDP-DG(10:0/14:1(11Z)); enzyme: Phosphatidate cytidylyltransferase (CDS1), Phosphatidate cytidylyltransferase, mitochondrial (TAM41)
2. CDP-DG(10:0/14:1(11Z)) + Glycerol 3-phosphate => PGP(16:0/16:0) + Hydrogen Ion + Cytidine monophosphate; enzyme: CDP-diacylglycerol--glycerol-3-phosphate 3-phosphatidyltransferase (PGS1)
3. PGP(16:0/16:0) + water => phosphate + PG(16:0/16:0); enzyme: Phosphatidylglycerophosphatase GEP4, mitochondrial (GEP4)
4. PG(16:0/16:0) + CDP-DG(22:0/26:0) => Cytidine monophosphate + Hydrogen Ion + CL(10:0/14:1(11Z)/22:0/26:0); enzyme: Cardiolipin synthase (CRD1)
5. CL(10:0/14:1(11Z)/22:0/26:0) => 1-MLCL(0:0/16:0/16:0/16:0); enzyme: Cld1p (N1P9W4)
6. 2-MLCL(16:0/16:0/16:0/0:0) => CL(10:0/14:1(11Z)/22:0/26:0); enzyme: Taz1p (N1NWI7)